Valine, leucine, and isoleucine metabolism in Paeniclostridium sordellii CBA7122
Subsystem of EMBL GEMs Paeniclostridium sordellii CBA7122, a genome-scale metabolic model of Paeniclostridium sordellii CBA7122. It holds 11 reactions and 4 genes.
The model file names no subsystems; reactions are grouped by the subsystem or pathway that their identifiers have in BiGG, VMH, KEGG or MetaCyc, so a group may be only a fragment of its pathway.

1. Acetolactate synthase (ACLS), EC 2.2.1.6
   H+ + 2 Pyruvate → (S)-2-Acetolactate + CO2  (cytosol)

2. Ketol-acid reductoisomerase (2,3-dihydroxy-3-methylbutanoate) (KARA1), EC 1.1.1.86
   (R)-2,3-Dihydroxy-3-methylbutanoate + Nicotinamide adenine dinucleotide phosphate ⇌ (S)-2-Acetolactate + H+ + Nicotinamide adenine dinucleotide phosphate - reduced  (cytosol)

3. Dihydroxy-acid dehydratase (2,3-dihydroxy-3-methylbutanoate) (DHAD1), EC 4.2.1.9
   (R)-2,3-Dihydroxy-3-methylbutanoate → 3-Methyl-2-oxobutanoate + H2O  (cytosol)
   Genes: WP_057576577.1

4. Valine transaminase (VALTA), EC 2.6.1.6
   2-Oxoglutarate + L-Valine ⇌ 3-Methyl-2-oxobutanoate + L-Glutamate  (cytosol)
   Genes: WP_021127907.1

5. Isoleucine transaminase (ILETA), EC 2.6.1.42
   2-Oxoglutarate + L-Isoleucine ⇌ (S)-3-Methyl-2-oxopentanoate + L-Glutamate  (cytosol)
   Genes: WP_021127907.1

6. Leucine transaminase (LEUTA), EC 2.6.1.67
   2-Oxoglutarate + L-Leucine ⇌ 4-Methyl-2-oxopentanoate + L-Glutamate  (cytosol)
   Genes: WP_021127907.1

7. Leucine transaminase (irreversible) (LEUTAi), EC 2.6.1.67
   4-Methyl-2-oxopentanoate + L-Glutamate → 2-Oxoglutarate + L-Leucine  (cytosol)
   Genes: WP_055331098.1

8. L-threonine deaminase (THRD_L), EC 4.3.1.19
   L-Threonine → 2-Oxobutanoate + Ammonium  (cytosol)
   Genes: ilvA [WP_021129062_1]

9. 2-aceto-2-hydroxybutanoate synthase (ACHBS), EC 2.2.1.6
   2-Oxobutanoate + H+ + Pyruvate → (S)-2-Aceto-2-hydroxybutanoate + CO2  (cytosol)

10. Ketol-acid reductoisomerase (2-Acetolactate) (KARA2), EC 1.1.1.86
   (S)-2-Aceto-2-hydroxybutanoate + H+ + Nicotinamide adenine dinucleotide phosphate - reduced ⇌ (R)-2,3-Dihydroxy-3-methylpentanoate + Nicotinamide adenine dinucleotide phosphate  (cytosol)

11. Dihydroxy-acid dehydratase (2,3-dihydroxy-3-methylpentanoate) (DHAD2), EC 4.2.1.9
   (R)-2,3-Dihydroxy-3-methylpentanoate → (S)-3-Methyl-2-oxopentanoate + H2O  (cytosol)
   Genes: WP_057576577.1

Genes: WP_057576577.1, WP_021127907.1, WP_055331098.1, ilvA